Valine, leucine, and isoleucine metabolism in Mycoplasma pneumoniae 309
Subsystem of AGORA2 Mycoplasma pneumoniae 309, a genome-scale metabolic model of Mycoplasma pneumoniae 309, version 2.01. It holds 6 reactions and 2 genes.
Reactions are grouped by the subsystem they have in other AGORA2 strains.

1. pyruvatethiamin diphosphate acetaldehydetransferase, EC 2.2.1.6
   H+ + Pyruvate + Thiamine diphosphate → CO2 + Hydroxy ethyl Thiamin diphosphate  (cytoplasm)
   Genes: g.24310.CDS.75 and g.24310.CDS.589

2. L-leucine:NAD+ oxidoreductase(deaminating), EC 1.4.1.9
   H2O + L-leucine + NAD+ ⇌ 4-methyl-2-oxopentanoate + H+ + NADH + Ammonium  (cytoplasm)

3. 2-oxoisovalerate dehydrogenase (acylating; 4-methyl-2-oxopentaoate), EC 1.2.1.25
   4-methyl-2-oxopentanoate + CoA + NAD+ ⇌ CO2 + Isovaleryl-CoA + NADH  (cytoplasm)

4. Lipoamide synthase, EC 1.2.4.1
   S-Acetyldihydrolipoamide + Thiamine diphosphate → Hydroxy ethyl Thiamin diphosphate + lipoamide  (cytoplasm)
   Genes: g.24310.CDS.75 and g.24310.CDS.589

5. ile-L[c]:nad[c]+ oxidoreductase(deaminating), EC 1.4.1.9
   H2O + L-isoleucine + NAD+ ⇌ 3-methyl-2-oxopentanoate + H+ + NADH + Ammonium  (cytoplasm)

6. 2-oxoisovalerate dehydrogenase (acylating; 3-methyl-2-oxopentanoate), EC 1.2.1.25
   3-methyl-2-oxopentanoate + CoA + NAD+ → 2-methylbutanoyl-CoA(4-) + CO2 + NADH  (cytoplasm)